Organism: Homo sapiens

Associated metabolites:
TG(22:0/20:1(11Z)/22:5(4Z,7Z,10Z,13Z,16Z)) (PMID 22342675); TG(22:0/20:1(11Z)/18:3(9Z,12Z,15Z)) (PMID 22342675); TG(22:0/20:1(11Z)/18:4(6Z,9Z,12Z,15Z)) (PMID 22342675); TG(22:0/20:1(11Z)/20:4(8Z,11Z,14Z,17Z)) (PMID 22342675); TG(22:0/20:1(11Z)/20:5(5Z,8Z,11Z,14Z,17Z)) (PMID 22342675); TG(22:0/20:1(11Z)/22:5(7Z,10Z,13Z,16Z,19Z)) (PMID 22342675); TG(22:0/20:1(11Z)/22:6(4Z,7Z,10Z,13Z,16Z,19Z)) (PMID 22342675); TG(22:0/20:1(11Z)/O-18:0) (PMID 22342675); TG(22:0/20:3(5Z,8Z,11Z)/22:0) (PMID 22342675); TG(22:0/20:3(5Z,8Z,11Z)/24:0) (PMID 22342675); TG(22:0/20:3(5Z,8Z,11Z)/14:1(9Z)) (PMID 22342675); TG(22:0/20:3(5Z,8Z,11Z)/16:1(9Z)) (PMID 22342675); TG(22:0/20:3(5Z,8Z,11Z)/18:1(11Z)) (PMID 22342675); TG(22:0/20:3(5Z,8Z,11Z)/18:1(9Z)) (PMID 22342675); TG(22:0/20:3(5Z,8Z,11Z)/20:1(11Z)) (PMID 22342675); TG(22:0/20:3(5Z,8Z,11Z)/20:3(5Z,8Z,11Z)) (PMID 22342675); TG(22:0/20:3(5Z,8Z,11Z)/22:1(13Z)) (PMID 22342675); TG(22:0/20:3(5Z,8Z,11Z)/24:1(15Z)) (PMID 22342675); TG(22:0/20:3(5Z,8Z,11Z)/18:2(9Z,12Z)) (PMID 22342675); TG(22:0/20:3(5Z,8Z,11Z)/18:3(6Z,9Z,12Z)) (PMID 22342675); TG(22:0/20:3(5Z,8Z,11Z)/20:2n6) (PMID 22342675); TG(22:0/20:3(5Z,8Z,11Z)/20:3n6) (PMID 22342675); TG(22:0/20:3(5Z,8Z,11Z)/20:4(5Z,8Z,11Z,14Z)) (PMID 22342675); TG(22:0/20:3(5Z,8Z,11Z)/22:2(13Z,16Z)) (PMID 22342675); TG(22:0/20:3(5Z,8Z,11Z)/22:4(7Z,10Z,13Z,16Z)) (PMID 22342675); TG(22:0/20:3(5Z,8Z,11Z)/22:5(4Z,7Z,10Z,13Z,16Z)) (PMID 22342675); TG(22:0/20:3(5Z,8Z,11Z)/18:3(9Z,12Z,15Z)) (PMID 22342675); TG(22:0/20:3(5Z,8Z,11Z)/18:4(6Z,9Z,12Z,15Z)) (PMID 22342675); TG(22:0/20:3(5Z,8Z,11Z)/20:4(8Z,11Z,14Z,17Z)) (PMID 22342675); TG(22:0/20:3(5Z,8Z,11Z)/20:5(5Z,8Z,11Z,14Z,17Z)) (PMID 22342675); TG(22:0/20:3(5Z,8Z,11Z)/22:5(7Z,10Z,13Z,16Z,19Z)) (PMID 22342675); TG(22:0/20:3(5Z,8Z,11Z)/22:6(4Z,7Z,10Z,13Z,16Z,19Z)) (PMID 22342675); TG(22:0/20:3(5Z,8Z,11Z)/O-18:0) (PMID 22342675); TG(22:0/22:1(13Z)/22:0) (PMID 22342675); TG(22:0/22:1(13Z)/24:0) (PMID 22342675); TG(22:0/22:1(13Z)/14:1(9Z)) (PMID 22342675); TG(22:0/22:1(13Z)/16:1(9Z)) (PMID 22342675); TG(22:0/22:1(13Z)/18:1(11Z)) (PMID 22342675); TG(22:0/22:1(13Z)/18:1(9Z)) (PMID 22342675); TG(22:0/22:1(13Z)/20:1(11Z)) (PMID 22342675); TG(22:0/22:1(13Z)/20:3(5Z,8Z,11Z)) (PMID 22342675); TG(22:0/22:1(13Z)/22:1(13Z)) (PMID 22342675); TG(22:0/22:1(13Z)/24:1(15Z)) (PMID 22342675); TG(22:0/22:1(13Z)/18:2(9Z,12Z)) (PMID 22342675); TG(22:0/22:1(13Z)/18:3(6Z,9Z,12Z)) (PMID 22342675); TG(22:0/22:1(13Z)/20:2n6) (PMID 22342675); TG(22:0/22:1(13Z)/20:3n6) (PMID 22342675); TG(22:0/22:1(13Z)/20:4(5Z,8Z,11Z,14Z)) (PMID 22342675); TG(22:0/22:1(13Z)/22:2(13Z,16Z)) (PMID 22342675); TG(22:0/22:1(13Z)/22:4(7Z,10Z,13Z,16Z)) (PMID 22342675); TG(22:0/22:1(13Z)/22:5(4Z,7Z,10Z,13Z,16Z)) (PMID 22342675); TG(22:0/22:1(13Z)/18:3(9Z,12Z,15Z)) (PMID 22342675); TG(22:0/22:1(13Z)/18:4(6Z,9Z,12Z,15Z)) (PMID 22342675); TG(22:0/22:1(13Z)/20:4(8Z,11Z,14Z,17Z)) (PMID 22342675); TG(22:0/22:1(13Z)/20:5(5Z,8Z,11Z,14Z,17Z)) (PMID 22342675); TG(22:0/22:1(13Z)/22:5(7Z,10Z,13Z,16Z,19Z)) (PMID 22342675); TG(22:0/22:1(13Z)/22:6(4Z,7Z,10Z,13Z,16Z,19Z)) (PMID 22342675); TG(22:0/22:1(13Z)/O-18:0) (PMID 22342675); TG(22:0/24:1(15Z)/22:0) (PMID 22342675); TG(22:0/24:1(15Z)/24:0) (PMID 22342675); TG(22:0/24:1(15Z)/14:1(9Z)) (PMID 22342675); TG(22:0/24:1(15Z)/16:1(9Z)) (PMID 22342675); TG(22:0/24:1(15Z)/18:1(11Z)) (PMID 22342675); TG(22:0/24:1(15Z)/18:1(9Z)) (PMID 22342675); TG(22:0/24:1(15Z)/20:1(11Z)) (PMID 22342675); TG(22:0/24:1(15Z)/20:3(5Z,8Z,11Z)) (PMID 22342675); TG(22:0/24:1(15Z)/22:1(13Z)) (PMID 22342675); TG(22:0/24:1(15Z)/24:1(15Z)) (PMID 22342675); TG(22:0/24:1(15Z)/18:2(9Z,12Z)) (PMID 22342675); TG(22:0/24:1(15Z)/18:3(6Z,9Z,12Z)) (PMID 22342675); TG(22:0/24:1(15Z)/20:2n6) (PMID 22342675); TG(22:0/24:1(15Z)/20:3n6) (PMID 22342675); TG(22:0/24:1(15Z)/20:4(5Z,8Z,11Z,14Z)) (PMID 22342675); TG(22:0/24:1(15Z)/22:2(13Z,16Z)) (PMID 22342675); TG(22:0/24:1(15Z)/22:4(7Z,10Z,13Z,16Z)) (PMID 22342675); TG(22:0/24:1(15Z)/22:5(4Z,7Z,10Z,13Z,16Z)) (PMID 22342675); TG(22:0/24:1(15Z)/18:3(9Z,12Z,15Z)) (PMID 22342675); TG(22:0/24:1(15Z)/18:4(6Z,9Z,12Z,15Z)) (PMID 22342675); TG(22:0/24:1(15Z)/20:4(8Z,11Z,14Z,17Z)) (PMID 22342675); TG(22:0/24:1(15Z)/20:5(5Z,8Z,11Z,14Z,17Z)) (PMID 22342675); TG(22:0/24:1(15Z)/22:5(7Z,10Z,13Z,16Z,19Z)) (PMID 22342675); TG(22:0/24:1(15Z)/22:6(4Z,7Z,10Z,13Z,16Z,19Z)) (PMID 22342675); TG(22:0/24:1(15Z)/O-18:0) (PMID 22342675); TG(22:0/18:2(9Z,12Z)/22:0) (PMID 22342675); TG(22:0/18:2(9Z,12Z)/24:0) (PMID 22342675); TG(22:0/18:2(9Z,12Z)/14:1(9Z)) (PMID 22342675); TG(22:0/18:2(9Z,12Z)/16:1(9Z)) (PMID 22342675); TG(22:0/18:2(9Z,12Z)/18:1(11Z)) (PMID 22342675); TG(22:0/18:2(9Z,12Z)/18:1(9Z)) (PMID 22342675); TG(22:0/18:2(9Z,12Z)/20:1(11Z)) (PMID 22342675); TG(22:0/18:2(9Z,12Z)/20:3(5Z,8Z,11Z)) (PMID 22342675); TG(22:0/18:2(9Z,12Z)/22:1(13Z)) (PMID 22342675); TG(22:0/18:2(9Z,12Z)/24:1(15Z)) (PMID 22342675); TG(22:0/18:2(9Z,12Z)/18:2(9Z,12Z)) (PMID 22342675); TG(22:0/18:2(9Z,12Z)/18:3(6Z,9Z,12Z)) (PMID 22342675); TG(22:0/18:2(9Z,12Z)/20:2n6) (PMID 22342675); TG(22:0/18:2(9Z,12Z)/20:3n6) (PMID 22342675); TG(22:0/18:2(9Z,12Z)/20:4(5Z,8Z,11Z,14Z)) (PMID 22342675); TG(22:0/18:2(9Z,12Z)/22:2(13Z,16Z)) (PMID 22342675); TG(22:0/18:2(9Z,12Z)/22:4(7Z,10Z,13Z,16Z)) (PMID 22342675); TG(22:0/18:2(9Z,12Z)/22:5(4Z,7Z,10Z,13Z,16Z)) (PMID 22342675); TG(22:0/18:2(9Z,12Z)/18:3(9Z,12Z,15Z)) (PMID 22342675); TG(22:0/18:2(9Z,12Z)/18:4(6Z,9Z,12Z,15Z)) (PMID 22342675); TG(22:0/18:2(9Z,12Z)/20:4(8Z,11Z,14Z,17Z)) (PMID 22342675); TG(22:0/18:2(9Z,12Z)/20:5(5Z,8Z,11Z,14Z,17Z)) (PMID 22342675); TG(22:0/18:2(9Z,12Z)/22:5(7Z,10Z,13Z,16Z,19Z)) (PMID 22342675); TG(22:0/18:2(9Z,12Z)/22:6(4Z,7Z,10Z,13Z,16Z,19Z)) (PMID 22342675); TG(22:0/18:2(9Z,12Z)/O-18:0) (PMID 22342675); TG(22:0/18:3(6Z,9Z,12Z)/22:0) (PMID 22342675); TG(22:0/18:3(6Z,9Z,12Z)/24:0) (PMID 22342675); TG(22:0/18:3(6Z,9Z,12Z)/14:1(9Z)) (PMID 22342675); TG(22:0/18:3(6Z,9Z,12Z)/16:1(9Z)) (PMID 22342675); TG(22:0/18:3(6Z,9Z,12Z)/18:1(11Z)) (PMID 22342675); TG(22:0/18:3(6Z,9Z,12Z)/18:1(9Z)) (PMID 22342675); TG(22:0/18:3(6Z,9Z,12Z)/20:1(11Z)) (PMID 22342675); TG(22:0/18:3(6Z,9Z,12Z)/20:3(5Z,8Z,11Z)) (PMID 22342675); TG(22:0/18:3(6Z,9Z,12Z)/22:1(13Z)) (PMID 22342675); TG(22:0/18:3(6Z,9Z,12Z)/24:1(15Z)) (PMID 22342675); TG(22:0/18:3(6Z,9Z,12Z)/18:2(9Z,12Z)) (PMID 22342675); TG(22:0/18:3(6Z,9Z,12Z)/18:3(6Z,9Z,12Z)) (PMID 22342675); TG(22:0/18:3(6Z,9Z,12Z)/20:2n6) (PMID 22342675); TG(22:0/18:3(6Z,9Z,12Z)/20:3n6) (PMID 22342675); TG(22:0/18:3(6Z,9Z,12Z)/20:4(5Z,8Z,11Z,14Z)) (PMID 22342675); TG(22:0/18:3(6Z,9Z,12Z)/22:2(13Z,16Z)) (PMID 22342675); TG(22:0/18:3(6Z,9Z,12Z)/22:4(7Z,10Z,13Z,16Z)) (PMID 22342675); TG(22:0/18:3(6Z,9Z,12Z)/22:5(4Z,7Z,10Z,13Z,16Z)) (PMID 22342675); TG(22:0/18:3(6Z,9Z,12Z)/18:3(9Z,12Z,15Z)) (PMID 22342675); TG(22:0/18:3(6Z,9Z,12Z)/18:4(6Z,9Z,12Z,15Z)) (PMID 22342675); TG(22:0/18:3(6Z,9Z,12Z)/20:4(8Z,11Z,14Z,17Z)) (PMID 22342675); TG(22:0/18:3(6Z,9Z,12Z)/20:5(5Z,8Z,11Z,14Z,17Z)) (PMID 22342675); TG(22:0/18:3(6Z,9Z,12Z)/22:5(7Z,10Z,13Z,16Z,19Z)) (PMID 22342675); TG(22:0/18:3(6Z,9Z,12Z)/22:6(4Z,7Z,10Z,13Z,16Z,19Z)) (PMID 22342675); TG(22:0/18:3(6Z,9Z,12Z)/O-18:0) (PMID 22342675); TG(22:0/20:2n6/22:0) (PMID 22342675); TG(22:0/20:2n6/24:0) (PMID 22342675); TG(22:0/20:2n6/14:1(9Z)) (PMID 22342675); TG(22:0/20:2n6/16:1(9Z)) (PMID 22342675); TG(22:0/20:2n6/18:1(11Z)) (PMID 22342675); TG(22:0/20:2n6/18:1(9Z)) (PMID 22342675); TG(22:0/20:2n6/20:1(11Z)) (PMID 22342675); TG(22:0/20:2n6/20:3(5Z,8Z,11Z)) (PMID 22342675); TG(22:0/20:2n6/22:1(13Z)) (PMID 22342675); TG(22:0/20:2n6/24:1(15Z)) (PMID 22342675); TG(22:0/20:2n6/18:2(9Z,12Z)) (PMID 22342675); TG(22:0/20:2n6/18:3(6Z,9Z,12Z)) (PMID 22342675); TG(22:0/20:2n6/20:2n6) (PMID 22342675); TG(22:0/20:2n6/20:3n6) (PMID 22342675); TG(22:0/20:2n6/20:4(5Z,8Z,11Z,14Z)) (PMID 22342675); TG(22:0/20:2n6/22:2(13Z,16Z)) (PMID 22342675); TG(22:0/20:2n6/22:4(7Z,10Z,13Z,16Z)) (PMID 22342675); TG(22:0/20:2n6/22:5(4Z,7Z,10Z,13Z,16Z)) (PMID 22342675); TG(22:0/20:2n6/18:3(9Z,12Z,15Z)) (PMID 22342675); TG(22:0/20:2n6/18:4(6Z,9Z,12Z,15Z)) (PMID 22342675); TG(22:0/20:2n6/20:4(8Z,11Z,14Z,17Z)) (PMID 22342675); TG(22:0/20:2n6/20:5(5Z,8Z,11Z,14Z,17Z)) (PMID 22342675); TG(22:0/20:2n6/22:5(7Z,10Z,13Z,16Z,19Z)) (PMID 22342675); TG(22:0/20:2n6/22:6(4Z,7Z,10Z,13Z,16Z,19Z)) (PMID 22342675); TG(22:0/20:2n6/O-18:0) (PMID 22342675); TG(22:0/20:3n6/22:0) (PMID 22342675); TG(22:0/20:3n6/24:0) (PMID 22342675); TG(22:0/20:3n6/14:1(9Z)) (PMID 22342675); TG(22:0/20:3n6/16:1(9Z)) (PMID 22342675); TG(22:0/20:3n6/18:1(11Z)) (PMID 22342675); TG(22:0/20:3n6/18:1(9Z)) (PMID 22342675); TG(22:0/20:3n6/20:1(11Z)) (PMID 22342675); TG(22:0/20:3n6/20:3(5Z,8Z,11Z)) (PMID 22342675); TG(22:0/20:3n6/22:1(13Z)) (PMID 22342675); TG(22:0/20:3n6/24:1(15Z)) (PMID 22342675); TG(22:0/20:3n6/18:2(9Z,12Z)) (PMID 22342675); TG(22:0/20:3n6/18:3(6Z,9Z,12Z)) (PMID 22342675); TG(22:0/20:3n6/20:2n6) (PMID 22342675); TG(22:0/20:3n6/20:3n6) (PMID 22342675); TG(22:0/20:3n6/20:4(5Z,8Z,11Z,14Z)) (PMID 22342675); TG(22:0/20:3n6/22:2(13Z,16Z)) (PMID 22342675); TG(22:0/20:3n6/22:4(7Z,10Z,13Z,16Z)) (PMID 22342675); TG(22:0/20:3n6/22:5(4Z,7Z,10Z,13Z,16Z)) (PMID 22342675); TG(22:0/20:3n6/18:3(9Z,12Z,15Z)) (PMID 22342675); TG(22:0/20:3n6/18:4(6Z,9Z,12Z,15Z)) (PMID 22342675); TG(22:0/20:3n6/20:4(8Z,11Z,14Z,17Z)) (PMID 22342675); TG(22:0/20:3n6/20:5(5Z,8Z,11Z,14Z,17Z)) (PMID 22342675); TG(22:0/20:3n6/22:5(7Z,10Z,13Z,16Z,19Z)) (PMID 22342675); TG(22:0/20:3n6/22:6(4Z,7Z,10Z,13Z,16Z,19Z)) (PMID 22342675); TG(22:0/20:3n6/O-18:0) (PMID 22342675); TG(22:0/20:4(5Z,8Z,11Z,14Z)/22:0) (PMID 22342675); TG(22:0/20:4(5Z,8Z,11Z,14Z)/24:0) (PMID 22342675); TG(22:0/20:4(5Z,8Z,11Z,14Z)/14:1(9Z)) (PMID 22342675); TG(22:0/20:4(5Z,8Z,11Z,14Z)/16:1(9Z)) (PMID 22342675); TG(22:0/20:4(5Z,8Z,11Z,14Z)/18:1(11Z)) (PMID 22342675); TG(22:0/20:4(5Z,8Z,11Z,14Z)/18:1(9Z)) (PMID 22342675); TG(22:0/20:4(5Z,8Z,11Z,14Z)/20:1(11Z)) (PMID 22342675); TG(22:0/20:4(5Z,8Z,11Z,14Z)/20:3(5Z,8Z,11Z)) (PMID 22342675); TG(22:0/20:4(5Z,8Z,11Z,14Z)/22:1(13Z)) (PMID 22342675); TG(22:0/20:4(5Z,8Z,11Z,14Z)/24:1(15Z)) (PMID 22342675); TG(22:0/20:4(5Z,8Z,11Z,14Z)/18:2(9Z,12Z)) (PMID 22342675); TG(22:0/20:4(5Z,8Z,11Z,14Z)/18:3(6Z,9Z,12Z)) (PMID 22342675); TG(22:0/20:4(5Z,8Z,11Z,14Z)/20:2n6) (PMID 22342675); TG(22:0/20:4(5Z,8Z,11Z,14Z)/20:3n6) (PMID 22342675); TG(22:0/20:4(5Z,8Z,11Z,14Z)/20:4(5Z,8Z,11Z,14Z)) (PMID 22342675); TG(22:0/20:4(5Z,8Z,11Z,14Z)/22:2(13Z,16Z)) (PMID 22342675); TG(22:0/20:4(5Z,8Z,11Z,14Z)/22:4(7Z,10Z,13Z,16Z)) (PMID 22342675); TG(22:0/20:4(5Z,8Z,11Z,14Z)/22:5(4Z,7Z,10Z,13Z,16Z)) (PMID 22342675); TG(22:0/20:4(5Z,8Z,11Z,14Z)/18:3(9Z,12Z,15Z)) (PMID 22342675); TG(22:0/20:4(5Z,8Z,11Z,14Z)/18:4(6Z,9Z,12Z,15Z)) (PMID 22342675); TG(22:0/20:4(5Z,8Z,11Z,14Z)/20:4(8Z,11Z,14Z,17Z)) (PMID 22342675); TG(22:0/20:4(5Z,8Z,11Z,14Z)/20:5(5Z,8Z,11Z,14Z,17Z)) (PMID 22342675); TG(22:0/20:4(5Z,8Z,11Z,14Z)/22:5(7Z,10Z,13Z,16Z,19Z)) (PMID 22342675); TG(22:0/20:4(5Z,8Z,11Z,14Z)/22:6(4Z,7Z,10Z,13Z,16Z,19Z)) (PMID 22342675); TG(22:0/20:4(5Z,8Z,11Z,14Z)/O-18:0) (PMID 22342675); TG(22:0/22:2(13Z,16Z)/22:0) (PMID 22342675); TG(22:0/22:2(13Z,16Z)/24:0) (PMID 22342675); TG(22:0/22:2(13Z,16Z)/14:1(9Z)) (PMID 22342675); TG(22:0/22:2(13Z,16Z)/16:1(9Z)) (PMID 22342675); TG(22:0/22:2(13Z,16Z)/18:1(11Z)) (PMID 22342675); TG(22:0/22:2(13Z,16Z)/18:1(9Z)) (PMID 22342675); TG(22:0/22:2(13Z,16Z)/20:1(11Z)) (PMID 22342675); TG(22:0/22:2(13Z,16Z)/20:3(5Z,8Z,11Z)) (PMID 22342675); TG(22:0/22:2(13Z,16Z)/22:1(13Z)) (PMID 22342675); TG(22:0/22:2(13Z,16Z)/24:1(15Z)) (PMID 22342675); TG(22:0/22:2(13Z,16Z)/18:2(9Z,12Z)) (PMID 22342675); TG(22:0/22:2(13Z,16Z)/18:3(6Z,9Z,12Z)) (PMID 22342675); TG(22:0/22:2(13Z,16Z)/20:2n6) (PMID 22342675); TG(22:0/22:2(13Z,16Z)/20:3n6) (PMID 22342675); TG(22:0/22:2(13Z,16Z)/20:4(5Z,8Z,11Z,14Z)) (PMID 22342675); TG(22:0/22:2(13Z,16Z)/22:2(13Z,16Z)) (PMID 22342675); TG(22:0/22:2(13Z,16Z)/22:4(7Z,10Z,13Z,16Z)) (PMID 22342675); TG(22:0/22:2(13Z,16Z)/22:5(4Z,7Z,10Z,13Z,16Z)) (PMID 22342675); TG(22:0/22:2(13Z,16Z)/18:3(9Z,12Z,15Z)) (PMID 22342675); TG(22:0/22:2(13Z,16Z)/18:4(6Z,9Z,12Z,15Z)) (PMID 22342675); TG(22:0/22:2(13Z,16Z)/20:4(8Z,11Z,14Z,17Z)) (PMID 22342675); TG(22:0/22:2(13Z,16Z)/20:5(5Z,8Z,11Z,14Z,17Z)) (PMID 22342675); TG(22:0/22:2(13Z,16Z)/22:5(7Z,10Z,13Z,16Z,19Z)) (PMID 22342675); TG(22:0/22:2(13Z,16Z)/22:6(4Z,7Z,10Z,13Z,16Z,19Z)) (PMID 22342675); TG(22:0/22:2(13Z,16Z)/O-18:0) (PMID 22342675); TG(22:0/22:4(7Z,10Z,13Z,16Z)/22:0) (PMID 22342675); TG(22:0/22:4(7Z,10Z,13Z,16Z)/24:0) (PMID 22342675); TG(22:0/22:4(7Z,10Z,13Z,16Z)/14:1(9Z)) (PMID 22342675); TG(22:0/22:4(7Z,10Z,13Z,16Z)/16:1(9Z)) (PMID 22342675); TG(22:0/22:4(7Z,10Z,13Z,16Z)/18:1(11Z)) (PMID 22342675); TG(22:0/22:4(7Z,10Z,13Z,16Z)/18:1(9Z)) (PMID 22342675); TG(22:0/22:4(7Z,10Z,13Z,16Z)/20:1(11Z)) (PMID 22342675); TG(22:0/22:4(7Z,10Z,13Z,16Z)/20:3(5Z,8Z,11Z)) (PMID 22342675); TG(22:0/22:4(7Z,10Z,13Z,16Z)/22:1(13Z)) (PMID 22342675); TG(22:0/22:4(7Z,10Z,13Z,16Z)/24:1(15Z)) (PMID 22342675); TG(22:0/22:4(7Z,10Z,13Z,16Z)/18:2(9Z,12Z)) (PMID 22342675); TG(22:0/22:4(7Z,10Z,13Z,16Z)/18:3(6Z,9Z,12Z)) (PMID 22342675); TG(22:0/22:4(7Z,10Z,13Z,16Z)/20:2n6) (PMID 22342675); TG(22:0/22:4(7Z,10Z,13Z,16Z)/20:3n6) (PMID 22342675); TG(22:0/22:4(7Z,10Z,13Z,16Z)/20:4(5Z,8Z,11Z,14Z)) (PMID 22342675); TG(22:0/22:4(7Z,10Z,13Z,16Z)/22:2(13Z,16Z)) (PMID 22342675); TG(22:0/22:4(7Z,10Z,13Z,16Z)/22:4(7Z,10Z,13Z,16Z)) (PMID 22342675); TG(22:0/22:4(7Z,10Z,13Z,16Z)/22:5(4Z,7Z,10Z,13Z,16Z)) (PMID 22342675); TG(22:0/22:4(7Z,10Z,13Z,16Z)/18:3(9Z,12Z,15Z)) (PMID 22342675); TG(22:0/22:4(7Z,10Z,13Z,16Z)/18:4(6Z,9Z,12Z,15Z)) (PMID 22342675); TG(22:0/22:4(7Z,10Z,13Z,16Z)/20:4(8Z,11Z,14Z,17Z)) (PMID 22342675); TG(22:0/22:4(7Z,10Z,13Z,16Z)/20:5(5Z,8Z,11Z,14Z,17Z)) (PMID 22342675); TG(22:0/22:4(7Z,10Z,13Z,16Z)/22:5(7Z,10Z,13Z,16Z,19Z)) (PMID 22342675); TG(22:0/22:4(7Z,10Z,13Z,16Z)/22:6(4Z,7Z,10Z,13Z,16Z,19Z)) (PMID 22342675); TG(22:0/22:4(7Z,10Z,13Z,16Z)/O-18:0) (PMID 22342675); TG(22:0/22:5(4Z,7Z,10Z,13Z,16Z)/22:0) (PMID 22342675); TG(22:0/22:5(4Z,7Z,10Z,13Z,16Z)/24:0) (PMID 22342675); TG(22:0/22:5(4Z,7Z,10Z,13Z,16Z)/14:1(9Z)) (PMID 22342675); TG(22:0/22:5(4Z,7Z,10Z,13Z,16Z)/16:1(9Z)) (PMID 22342675); TG(22:0/22:5(4Z,7Z,10Z,13Z,16Z)/18:1(11Z)) (PMID 22342675); TG(22:0/22:5(4Z,7Z,10Z,13Z,16Z)/18:1(9Z)) (PMID 22342675); TG(22:0/22:5(4Z,7Z,10Z,13Z,16Z)/20:1(11Z)) (PMID 22342675); TG(22:0/22:5(4Z,7Z,10Z,13Z,16Z)/20:3(5Z,8Z,11Z)) (PMID 22342675); TG(22:0/22:5(4Z,7Z,10Z,13Z,16Z)/22:1(13Z)) (PMID 22342675); TG(22:0/22:5(4Z,7Z,10Z,13Z,16Z)/24:1(15Z)) (PMID 22342675); TG(22:0/22:5(4Z,7Z,10Z,13Z,16Z)/18:2(9Z,12Z)) (PMID 22342675); TG(22:0/22:5(4Z,7Z,10Z,13Z,16Z)/18:3(6Z,9Z,12Z)) (PMID 22342675); TG(22:0/22:5(4Z,7Z,10Z,13Z,16Z)/20:2n6) (PMID 22342675); TG(22:0/22:5(4Z,7Z,10Z,13Z,16Z)/20:3n6) (PMID 22342675); TG(22:0/22:5(4Z,7Z,10Z,13Z,16Z)/20:4(5Z,8Z,11Z,14Z)) (PMID 22342675); TG(22:0/22:5(4Z,7Z,10Z,13Z,16Z)/22:2(13Z,16Z)) (PMID 22342675); TG(22:0/22:5(4Z,7Z,10Z,13Z,16Z)/22:4(7Z,10Z,13Z,16Z)) (PMID 22342675); TG(22:0/22:5(4Z,7Z,10Z,13Z,16Z)/22:5(4Z,7Z,10Z,13Z,16Z)) (PMID 22342675); TG(22:0/22:5(4Z,7Z,10Z,13Z,16Z)/18:3(9Z,12Z,15Z)) (PMID 22342675); TG(22:0/22:5(4Z,7Z,10Z,13Z,16Z)/18:4(6Z,9Z,12Z,15Z)) (PMID 22342675); TG(22:0/22:5(4Z,7Z,10Z,13Z,16Z)/20:4(8Z,11Z,14Z,17Z)) (PMID 22342675); TG(22:0/22:5(4Z,7Z,10Z,13Z,16Z)/20:5(5Z,8Z,11Z,14Z,17Z)) (PMID 22342675); TG(22:0/22:5(4Z,7Z,10Z,13Z,16Z)/22:5(7Z,10Z,13Z,16Z,19Z)) (PMID 22342675); TG(22:0/22:5(4Z,7Z,10Z,13Z,16Z)/22:6(4Z,7Z,10Z,13Z,16Z,19Z)) (PMID 22342675); TG(22:0/22:5(4Z,7Z,10Z,13Z,16Z)/O-18:0) (PMID 22342675); TG(22:0/18:3(9Z,12Z,15Z)/22:0) (PMID 22342675); TG(22:0/18:3(9Z,12Z,15Z)/24:0) (PMID 22342675); TG(22:0/18:3(9Z,12Z,15Z)/14:1(9Z)) (PMID 22342675); TG(22:0/18:3(9Z,12Z,15Z)/16:1(9Z)) (PMID 22342675); TG(22:0/18:3(9Z,12Z,15Z)/18:1(11Z)) (PMID 22342675); TG(22:0/18:3(9Z,12Z,15Z)/18:1(9Z)) (PMID 22342675); TG(22:0/18:3(9Z,12Z,15Z)/20:1(11Z)) (PMID 22342675); TG(22:0/18:3(9Z,12Z,15Z)/20:3(5Z,8Z,11Z)) (PMID 22342675); TG(22:0/18:3(9Z,12Z,15Z)/22:1(13Z)) (PMID 22342675); TG(22:0/18:3(9Z,12Z,15Z)/24:1(15Z)) (PMID 22342675); TG(22:0/18:3(9Z,12Z,15Z)/18:2(9Z,12Z)) (PMID 22342675); TG(22:0/18:3(9Z,12Z,15Z)/18:3(6Z,9Z,12Z)) (PMID 22342675); TG(22:0/18:3(9Z,12Z,15Z)/20:2n6) (PMID 22342675); TG(22:0/18:3(9Z,12Z,15Z)/20:3n6) (PMID 22342675); TG(22:0/18:3(9Z,12Z,15Z)/20:4(5Z,8Z,11Z,14Z)) (PMID 22342675); TG(22:0/18:3(9Z,12Z,15Z)/22:2(13Z,16Z)) (PMID 22342675); TG(22:0/18:3(9Z,12Z,15Z)/22:4(7Z,10Z,13Z,16Z)) (PMID 22342675); TG(22:0/18:3(9Z,12Z,15Z)/22:5(4Z,7Z,10Z,13Z,16Z)) (PMID 22342675); TG(22:0/18:3(9Z,12Z,15Z)/18:3(9Z,12Z,15Z)) (PMID 22342675); TG(22:0/18:3(9Z,12Z,15Z)/18:4(6Z,9Z,12Z,15Z)) (PMID 22342675); TG(22:0/18:3(9Z,12Z,15Z)/20:4(8Z,11Z,14Z,17Z)) (PMID 22342675); TG(22:0/18:3(9Z,12Z,15Z)/20:5(5Z,8Z,11Z,14Z,17Z)) (PMID 22342675); TG(22:0/18:3(9Z,12Z,15Z)/22:5(7Z,10Z,13Z,16Z,19Z)) (PMID 22342675); TG(22:0/18:3(9Z,12Z,15Z)/22:6(4Z,7Z,10Z,13Z,16Z,19Z)) (PMID 22342675); TG(22:0/18:3(9Z,12Z,15Z)/O-18:0) (PMID 22342675); TG(22:0/18:4(6Z,9Z,12Z,15Z)/22:0) (PMID 22342675); TG(22:0/18:4(6Z,9Z,12Z,15Z)/24:0) (PMID 22342675); TG(22:0/18:4(6Z,9Z,12Z,15Z)/14:1(9Z)) (PMID 22342675); TG(22:0/18:4(6Z,9Z,12Z,15Z)/16:1(9Z)) (PMID 22342675); TG(22:0/18:4(6Z,9Z,12Z,15Z)/18:1(11Z)) (PMID 22342675); TG(22:0/18:4(6Z,9Z,12Z,15Z)/18:1(9Z)) (PMID 22342675); TG(22:0/18:4(6Z,9Z,12Z,15Z)/20:1(11Z)) (PMID 22342675); TG(22:0/18:4(6Z,9Z,12Z,15Z)/20:3(5Z,8Z,11Z)) (PMID 22342675); TG(22:0/18:4(6Z,9Z,12Z,15Z)/22:1(13Z)) (PMID 22342675); TG(22:0/18:4(6Z,9Z,12Z,15Z)/24:1(15Z)) (PMID 22342675); TG(22:0/18:4(6Z,9Z,12Z,15Z)/18:2(9Z,12Z)) (PMID 22342675); TG(22:0/18:4(6Z,9Z,12Z,15Z)/18:3(6Z,9Z,12Z)) (PMID 22342675); TG(22:0/18:4(6Z,9Z,12Z,15Z)/20:2n6) (PMID 22342675); TG(22:0/18:4(6Z,9Z,12Z,15Z)/20:3n6) (PMID 22342675); TG(22:0/18:4(6Z,9Z,12Z,15Z)/20:4(5Z,8Z,11Z,14Z)) (PMID 22342675); TG(22:0/18:4(6Z,9Z,12Z,15Z)/22:2(13Z,16Z)) (PMID 22342675); TG(22:0/18:4(6Z,9Z,12Z,15Z)/22:4(7Z,10Z,13Z,16Z)) (PMID 22342675); TG(22:0/18:4(6Z,9Z,12Z,15Z)/22:5(4Z,7Z,10Z,13Z,16Z)) (PMID 22342675); TG(22:0/18:4(6Z,9Z,12Z,15Z)/18:3(9Z,12Z,15Z)) (PMID 22342675); TG(22:0/18:4(6Z,9Z,12Z,15Z)/18:4(6Z,9Z,12Z,15Z)) (PMID 22342675); TG(22:0/18:4(6Z,9Z,12Z,15Z)/20:4(8Z,11Z,14Z,17Z)) (PMID 22342675); TG(22:0/18:4(6Z,9Z,12Z,15Z)/20:5(5Z,8Z,11Z,14Z,17Z)) (PMID 22342675); TG(22:0/18:4(6Z,9Z,12Z,15Z)/22:5(7Z,10Z,13Z,16Z,19Z)) (PMID 22342675); TG(22:0/18:4(6Z,9Z,12Z,15Z)/22:6(4Z,7Z,10Z,13Z,16Z,19Z)) (PMID 22342675); TG(22:0/18:4(6Z,9Z,12Z,15Z)/O-18:0) (PMID 22342675); TG(22:0/20:4(8Z,11Z,14Z,17Z)/22:0) (PMID 22342675); TG(22:0/20:4(8Z,11Z,14Z,17Z)/24:0) (PMID 22342675); TG(22:0/20:4(8Z,11Z,14Z,17Z)/14:1(9Z)) (PMID 22342675); TG(22:0/20:4(8Z,11Z,14Z,17Z)/16:1(9Z)) (PMID 22342675); TG(22:0/20:4(8Z,11Z,14Z,17Z)/18:1(11Z)) (PMID 22342675); TG(22:0/20:4(8Z,11Z,14Z,17Z)/18:1(9Z)) (PMID 22342675); TG(22:0/20:4(8Z,11Z,14Z,17Z)/20:1(11Z)) (PMID 22342675); TG(22:0/20:4(8Z,11Z,14Z,17Z)/20:3(5Z,8Z,11Z)) (PMID 22342675); TG(22:0/20:4(8Z,11Z,14Z,17Z)/22:1(13Z)) (PMID 22342675); TG(22:0/20:4(8Z,11Z,14Z,17Z)/24:1(15Z)) (PMID 22342675); TG(22:0/20:4(8Z,11Z,14Z,17Z)/18:2(9Z,12Z)) (PMID 22342675); TG(22:0/20:4(8Z,11Z,14Z,17Z)/18:3(6Z,9Z,12Z)) (PMID 22342675); TG(22:0/20:4(8Z,11Z,14Z,17Z)/20:2n6) (PMID 22342675); TG(22:0/20:4(8Z,11Z,14Z,17Z)/20:3n6) (PMID 22342675); TG(22:0/20:4(8Z,11Z,14Z,17Z)/20:4(5Z,8Z,11Z,14Z)) (PMID 22342675); TG(22:0/20:4(8Z,11Z,14Z,17Z)/22:2(13Z,16Z)) (PMID 22342675); TG(22:0/20:4(8Z,11Z,14Z,17Z)/22:4(7Z,10Z,13Z,16Z)) (PMID 22342675); TG(22:0/20:4(8Z,11Z,14Z,17Z)/22:5(4Z,7Z,10Z,13Z,16Z)) (PMID 22342675); TG(22:0/20:4(8Z,11Z,14Z,17Z)/18:3(9Z,12Z,15Z)) (PMID 22342675); TG(22:0/20:4(8Z,11Z,14Z,17Z)/18:4(6Z,9Z,12Z,15Z)) (PMID 22342675); TG(22:0/20:4(8Z,11Z,14Z,17Z)/20:4(8Z,11Z,14Z,17Z)) (PMID 22342675); TG(22:0/20:4(8Z,11Z,14Z,17Z)/20:5(5Z,8Z,11Z,14Z,17Z)) (PMID 22342675); TG(22:0/20:4(8Z,11Z,14Z,17Z)/22:5(7Z,10Z,13Z,16Z,19Z)) (PMID 22342675); TG(22:0/20:4(8Z,11Z,14Z,17Z)/22:6(4Z,7Z,10Z,13Z,16Z,19Z)) (PMID 22342675); TG(22:0/20:4(8Z,11Z,14Z,17Z)/O-18:0) (PMID 22342675); TG(22:0/20:5(5Z,8Z,11Z,14Z,17Z)/22:0) (PMID 22342675); TG(22:0/20:5(5Z,8Z,11Z,14Z,17Z)/24:0) (PMID 22342675); TG(22:0/20:5(5Z,8Z,11Z,14Z,17Z)/14:1(9Z)) (PMID 22342675); TG(22:0/20:5(5Z,8Z,11Z,14Z,17Z)/16:1(9Z)) (PMID 22342675); TG(22:0/20:5(5Z,8Z,11Z,14Z,17Z)/18:1(11Z)) (PMID 22342675); TG(22:0/20:5(5Z,8Z,11Z,14Z,17Z)/18:1(9Z)) (PMID 22342675); TG(22:0/20:5(5Z,8Z,11Z,14Z,17Z)/20:1(11Z)) (PMID 22342675); TG(22:0/20:5(5Z,8Z,11Z,14Z,17Z)/20:3(5Z,8Z,11Z)) (PMID 22342675); TG(22:0/20:5(5Z,8Z,11Z,14Z,17Z)/22:1(13Z)) (PMID 22342675); TG(22:0/20:5(5Z,8Z,11Z,14Z,17Z)/24:1(15Z)) (PMID 22342675); TG(22:0/20:5(5Z,8Z,11Z,14Z,17Z)/18:2(9Z,12Z)) (PMID 22342675); TG(22:0/20:5(5Z,8Z,11Z,14Z,17Z)/18:3(6Z,9Z,12Z)) (PMID 22342675); TG(22:0/20:5(5Z,8Z,11Z,14Z,17Z)/20:2n6) (PMID 22342675); TG(22:0/20:5(5Z,8Z,11Z,14Z,17Z)/20:3n6) (PMID 22342675); TG(22:0/20:5(5Z,8Z,11Z,14Z,17Z)/20:4(5Z,8Z,11Z,14Z)) (PMID 22342675); TG(22:0/20:5(5Z,8Z,11Z,14Z,17Z)/22:2(13Z,16Z)) (PMID 22342675); TG(22:0/20:5(5Z,8Z,11Z,14Z,17Z)/22:4(7Z,10Z,13Z,16Z)) (PMID 22342675); TG(22:0/20:5(5Z,8Z,11Z,14Z,17Z)/22:5(4Z,7Z,10Z,13Z,16Z)) (PMID 22342675); TG(22:0/20:5(5Z,8Z,11Z,14Z,17Z)/18:3(9Z,12Z,15Z)) (PMID 22342675); TG(22:0/20:5(5Z,8Z,11Z,14Z,17Z)/18:4(6Z,9Z,12Z,15Z)) (PMID 22342675); TG(22:0/20:5(5Z,8Z,11Z,14Z,17Z)/20:4(8Z,11Z,14Z,17Z)) (PMID 22342675); TG(22:0/20:5(5Z,8Z,11Z,14Z,17Z)/20:5(5Z,8Z,11Z,14Z,17Z)) (PMID 22342675); TG(22:0/20:5(5Z,8Z,11Z,14Z,17Z)/22:5(7Z,10Z,13Z,16Z,19Z)) (PMID 22342675); TG(22:0/20:5(5Z,8Z,11Z,14Z,17Z)/22:6(4Z,7Z,10Z,13Z,16Z,19Z)) (PMID 22342675); TG(22:0/20:5(5Z,8Z,11Z,14Z,17Z)/O-18:0) (PMID 22342675); TG(22:0/22:5(7Z,10Z,13Z,16Z,19Z)/22:0) (PMID 22342675); TG(22:0/22:5(7Z,10Z,13Z,16Z,19Z)/24:0) (PMID 22342675); TG(22:0/22:5(7Z,10Z,13Z,16Z,19Z)/14:1(9Z)) (PMID 22342675); TG(22:0/22:5(7Z,10Z,13Z,16Z,19Z)/16:1(9Z)) (PMID 22342675); TG(22:0/22:5(7Z,10Z,13Z,16Z,19Z)/18:1(11Z)) (PMID 22342675); TG(22:0/22:5(7Z,10Z,13Z,16Z,19Z)/18:1(9Z)) (PMID 22342675); TG(22:0/22:5(7Z,10Z,13Z,16Z,19Z)/20:1(11Z)) (PMID 22342675); TG(22:0/22:5(7Z,10Z,13Z,16Z,19Z)/20:3(5Z,8Z,11Z)) (PMID 22342675); TG(22:0/22:5(7Z,10Z,13Z,16Z,19Z)/22:1(13Z)) (PMID 22342675); TG(22:0/22:5(7Z,10Z,13Z,16Z,19Z)/24:1(15Z)) (PMID 22342675); TG(22:0/22:5(7Z,10Z,13Z,16Z,19Z)/18:2(9Z,12Z)) (PMID 22342675); TG(22:0/22:5(7Z,10Z,13Z,16Z,19Z)/18:3(6Z,9Z,12Z)) (PMID 22342675); TG(22:0/22:5(7Z,10Z,13Z,16Z,19Z)/20:2n6) (PMID 22342675); TG(22:0/22:5(7Z,10Z,13Z,16Z,19Z)/20:3n6) (PMID 22342675); TG(22:0/22:5(7Z,10Z,13Z,16Z,19Z)/20:4(5Z,8Z,11Z,14Z)) (PMID 22342675); TG(22:0/22:5(7Z,10Z,13Z,16Z,19Z)/22:2(13Z,16Z)) (PMID 22342675); TG(22:0/22:5(7Z,10Z,13Z,16Z,19Z)/22:4(7Z,10Z,13Z,16Z)) (PMID 22342675)

Protein: Apolipoprotein B-100 (gene APOB, UniProt P04114, HMDBP02081, locus 2p24-p23); also called Apo B-100, Apo B-48, Apolipoprotein B-48 (part 11 of 36)